One subsystem of SRR9221964.asm1 (Gibbons-Lab/2021_microbiome_course_data), a genome-scale metabolic model of an organism or community that the file does not name: 3 reactions and 3 genes.
The model file names no subsystems; reactions are grouped by the subsystem or pathway that their identifiers have in BiGG, VMH, KEGG or MetaCyc, so a group may be only a fragment of its pathway.

- Adenosyl cobinamide + GTP ⇌ Adenosyl cobinamide phosphate + GDP + H+ in the cytosol. GDOCBIK, encoded by k141_1105_20.
- S-Adenosyl-L-methionine + 7 H+ + Uroporphyrinogen III → S-Adenosyl-L-homocysteine + Precorrin-1 in the cytosol. SAMU3, encoded by k141_722_5 or k141_722_7.
- S-Adenosyl-L-methionine + Precorrin-1 → S-Adenosyl-L-homocysteine + Dihydrosirohydrochlorin + 8 H+ in the cytosol. ALMPC, encoded by k141_722_5.

Subsystem: Vitamin B12 and protoheme metabolism